One subsystem of AGORA2 Escherichia coli KTE5, a genome-scale metabolic model of Escherichia coli KTE5, version 2.01: 13 reactions and 14 genes.

- N6-(1,2-Dicarboxyethyl)-AMP <-> AMP + Fumarate in the cytosol. adenylsuccinate lyase (EC 4.3.2.2), encoded by (WP_000423737.1 or WCE_RS20345) or (WP_000423737.1 or WCE_RS20345). Rhea 16856; KEGG R01083; MetaNetX MNXR95493.
- (S)-2-[5-Amino-1-(5-phospho-D-ribosyl)imidazole-4-carboxamido]succinate <-> 5-Amino-1-(5-Phospho-D-ribosyl)imidazole-4-carboxamide + Fumarate in the cytosol. adenylosuccinate lyase (EC 4.3.2.2), encoded by (WP_000423737.1 or WCE_RS20345) or (WCE_RS20345 or WP_000423737.1). MetaNetX MNXR95494.
- 10-Formyltetrahydrofolate + 5-Amino-1-(5-Phospho-D-ribosyl)imidazole-4-carboxamide <-> 5-Formamido-1-(5-phospho-D-ribosyl)imidazole-4-carboxamide + 5,6,7,8-Tetrahydrofolate in the cytosol. Phosphoribosylaminoimidazolecarboxamide Formyltransferase (EC 2.1.2.3), encoded by 1169326.3.4443_12.peg. Rhea 22195; KEGG R04560; MetaNetX MNXR95639.
- Water + IMP <-> 5-Formamido-1-(5-phospho-D-ribosyl)imidazole-4-carboxamide in the cytosol. IMP Cyclohydrolase (EC 2.1.2.3, 3.5.4.10), encoded by 1169326.3.4443_12.peg. Rhea 18448; KEGG R01127; MetaNetX MNXR100783.
- L-glutamine + Water + 5-Phospho-alpha-D-ribose 1-diphosphate -> L-glutamate + Diphosphate + 5-Phospho-beta-D-ribosylamine in the cytosol. Glutamine Phosphoribosyldiphosphate Amidotransferase (EC 2.4.2.14), encoded by 1169326.3.2491.peg. Rhea 14908; KEGG R01072; MetaNetX MNXR100287.
- ATP + Glycine + 5-Phospho-beta-D-ribosylamine -> ADP + N1-(5-Phospho-D-ribosyl)glycinamide + proton + hydrogenphosphate in the cytosol. phosphoribosylglycinamide synthetase (EC 6.3.4.13), encoded by 1169326.3.4442.peg. MetaNetX MNXR69784.
- 10-Formyltetrahydrofolate + N1-(5-Phospho-D-ribosyl)glycinamide -> N2-Formyl-N1-(5-phospho-D-ribosyl)glycinamide + proton + 5,6,7,8-Tetrahydrofolate in the cytosol. phosphoribosylglycinamide formyltransferase, irreversible (EC 2.1.2.2), encoded by 1169326.3.2698_3.peg. MetaNetX MNXR2551.
- ATP + N2-Formyl-N1-(5-phospho-D-ribosyl)glycinamide + L-glutamine + Water -> ADP + 2-(Formamido)-N1-(5-phospho-D-ribosyl)acetamidine + L-glutamate + proton + hydrogenphosphate in the cytosol. Phosphoribosylformylglycinamidine Synthase (EC 6.3.5.3), encoded by 1169326.3.2756_5_6.peg or 1169326.3.2756_5_6.peg. MetaNetX MNXR103165.
- ATP + 2-(Formamido)-N1-(5-phospho-D-ribosyl)acetamidine -> ADP + 5-amino-1-(5-phospho-D-ribosyl)imidazole + 2 proton + hydrogenphosphate in the cytosol. phosphoribosylaminoimidazole synthase (EC 6.3.3.1), encoded by 1169326.3.2697_8.peg. MetaNetX MNXR103157.
- 5-amino-1-(5-phospho-D-ribosyl)imidazole + ATP + Bicarbonate -> 5-amino-1-(5-phospho-D-ribosyl)imidazole-4-carboxylate + ADP + proton + hydrogenphosphate in the cytosol. Phosphoribosylaminoimidazole carboxylase (EC 4.1.1.21), encoded by 1169326.3.303_15.peg or 1169326.3.304_22.peg. MetaNetX MNXR79878.
- 5-amino-1-(5-phospho-D-ribosyl)imidazole-4-carboxylate + L-aspartate + ATP -> (S)-2-[5-Amino-1-(5-phospho-D-ribosyl)imidazole-4-carboxamido]succinate + ADP + proton + hydrogenphosphate in the cytosol. phosphoribosylaminoimidazolesuccinocarboxamide synthase (EC 6.3.2.6), encoded by 1169326.3.2686_10.peg. MetaNetX MNXR103158.
- ATP + Formate + N1-(5-Phospho-D-ribosyl)glycinamide -> ADP + N2-Formyl-N1-(5-phospho-D-ribosyl)glycinamide + proton + hydrogenphosphate in the cytosol. GAR transformylase-T (EC 2.1.2.-), encoded by WCE_RS15900 or WP_000173466.1. MetaNetX MNXR2552.
- ATP + Inosine -> ADP + proton + IMP in the cytosol. Insosine Kinase (EC 2.7.1.73), encoded by WCE_RS23465. Rhea 21143; KEGG R01131; MetaNetX MNXR100845.

Genes: WP_000423737.1, WCE_RS20345, 1169326.3.4443_12.peg, 1169326.3.303_15.peg, 1169326.3.304_22.peg, 1169326.3.2698_3.peg, WCE_RS15900, WP_000173466.1, 1169326.3.2491.peg, WCE_RS23465, 1169326.3.4442.peg, 1169326.3.2697_8.peg, 1169326.3.2686_10.peg, 1169326.3.2756_5_6.peg

Subsystem: Purine synthesis